A KEGG organism pathway
Organism: Chlamydia trachomatis E/SW3 (Prokaryotes > Bacteria > Chlamydiota > Chlamydia) (part 3 of 3)
Genes are placed on KEGG's reference pathway by orthology. The organism may not use every step.

Further reactions
- Indoleglycerol phosphate <=> L-Tryptophan. L-Serine + Indoleglycerol phosphate <=> L-Tryptophan + D-Glyceraldehyde 3-phosphate + H2O (R02722, EC 4.2.1.20). Catalysed by tryptophan synthase alpha chain: trpA; tryptophan synthase beta chain: trpB.
- (2R)-3-Sulfolactate <=> 3-Sulfopyruvate. (2R)-3-Sulfolactate + NAD+ <=> 3-Sulfopyruvate + NADH + H+ (R07136, EC 1.1.1.37). Catalysed by malate dehydrogenase: mdhC.
- L-Tyrosine <=> 3-(4-Hydroxyphenyl)pyruvate. L-Tyrosine + 2-Oxoglutarate <=> 3-(4-Hydroxyphenyl)pyruvate + L-Glutamate (R00734, EC 2.6.1.1). Catalysed by aspartate aminotransferase: aspC.
- Dephospho-CoA <=> CoA. ATP + Dephospho-CoA <=> ADP + CoA (R00130, EC 2.7.1.24). Catalysed by dephospho-CoA kinase: ESW3_5011.
- N-Acetyl-alpha-D-galactosamine 1-phosphate <=> UDP-N-acetyl-D-galactosamine. UTP + N-Acetyl-alpha-D-galactosamine 1-phosphate <=> Diphosphate + UDP-N-acetyl-D-galactosamine (R10183, EC 2.7.7.83). Catalysed by UDP-N-acetylglucosamine/UDP-N-acetylgalactosamine diphosphorylase: ESW3_7271.
- L-Arginine <=> Agmatine. L-Arginine <=> Agmatine + CO2 (R00566, EC 4.1.1.19). Catalysed by arginine decarboxylase: ESW3_3781.
- Sulfite <=> Hydrogen sulfide. Hydrogen sulfide + 3 NADP+ + 3 H2O <=> Sulfite + 3 NADPH + 3 H+ (R00858, EC 1.8.1.2). Catalysed by sulfite reductase (NADPH) flavoprotein alpha-component: ESW3_4431.
- Dihydrolipoylprotein <=> Lipoylprotein. Dihydrolipoylprotein + NAD+ <=> Lipoylprotein + NADH + H+ (R03815, EC 1.8.1.4). Catalysed by dihydrolipoyl dehydrogenase: lpdA.
- Phenylpyruvate <=> L-Phenylalanine. L-Phenylalanine + 2-Oxoglutarate <=> Phenylpyruvate + L-Glutamate (R00694, EC 2.6.1.1). Catalysed by aspartate aminotransferase: aspC.
- Starch <=> D-Glucose 1-phosphate. Starch + Orthophosphate <=> Amylose + D-Glucose 1-phosphate (R02111, EC 2.4.1.1). Catalysed by glycogen phosphorylase: glgP (ESW3_2501); 4-alpha-glucanotransferase: malQ (ESW3_0881).
- 2-Oxoadipate <=> Glutaryl-CoA. 2-Oxoadipate + CoA + NAD+ <=> Glutaryl-CoA + CO2 + NADH + H+ (R01933, EC 1.2.1.-). Catalysed by dihydrolipoyl dehydrogenase: lpdA; 2-oxoglutarate dehydrogenase E2 component (dihydrolipoamide succinyltransferase): sucB, sucB_1.
- Malonyl-[acyl-carrier protein] + Hexadecanoyl-[acp] <=> 3-Oxostearoyl-[acp]. Hexadecanoyl-[acp] + Malonyl-[acyl-carrier protein] <=> 3-Oxostearoyl-[acp] + Acyl-carrier protein + CO2 (R07762, EC 2.3.1.179). Catalysed by 3-oxoacyl-[acyl-carrier-protein] synthase II: fabF.
- 3-Oxostearoyl-[acp] <=> (3R)-3-Hydroxyoctadecanoyl-[acyl-carrier protein]. 3-Oxostearoyl-[acp] + NADPH + H+ <=> (3R)-3-Hydroxyoctadecanoyl-[acyl-carrier protein] + NADP+ (R07763, EC 1.1.1.100). Catalysed by 3-oxoacyl-[acyl-carrier protein] reductase: fabG.
- (3R)-3-Hydroxyoctadecanoyl-[acyl-carrier protein] <=> (2E)-Octadecenoyl-[acp]. (3R)-3-Hydroxyoctadecanoyl-[acyl-carrier protein] <=> (2E)-Octadecenoyl-[acp] + H2O (R07764, EC 2.3.1.-, 4.2.1.-). Catalysed by 3-hydroxyacyl-[acyl-carrier-protein] dehydratase: fabZ.
- (2E)-Octadecenoyl-[acp] <=> Octadecanoyl-[acyl-carrier protein]. (2E)-Octadecenoyl-[acp] + NADH + H+ <=> Octadecanoyl-[acyl-carrier protein] + NAD+ (R07765, EC 1.3.1.9). Catalysed by enoyl-[acyl-carrier protein] reductase I: fabI.
- Octanoic acid <=> [Lipoyl-carrier protein E2]-N6-octanoyl-L-lysine. ATP + Octanoic acid + Lipoyl-carrier protein E2 <=> [Lipoyl-carrier protein E2]-N6-octanoyl-L-lysine + AMP + Diphosphate (R12429, EC 6.3.1.20). Catalysed by lipoate---protein ligase: lplA (ESW3_2871), lplA_1 (ESW3_5091).
- CoA <=> Acyl-carrier protein. CoA + Apo-[acyl-carrier protein] <=> Adenosine 3',5'-bisphosphate + Acyl-carrier protein (R01625, EC 2.7.8.7). Catalysed by holo-[acyl-carrier protein] synthase: acpS (ESW3_1011).
- (4R)-4-Hydroxy-2-oxoglutarate <=> L-erythro-4-Hydroxyglutamate. L-erythro-4-Hydroxyglutamate + 2-Oxoglutarate <=> (4R)-4-Hydroxy-2-oxoglutarate + L-Glutamate (R05052, EC 2.6.1.1). Catalysed by aspartate aminotransferase: aspC.
- alpha-D-Ribose 1,2-cyclic phosphate 5-phosphate <=> D-Ribose 1,5-bisphosphate. alpha-D-Ribose 1,2-cyclic phosphate 5-phosphate + H2O <=> D-Ribose 1,5-bisphosphate (R10205, EC 3.1.4.55). Catalysed by phosphoribosyl 1,2-cyclic phosphate phosphodiesterase: phnP (ESW3_3851).
- Pyruvate <=> Acetyl-CoA. Pyruvate + CoA + NAD+ <=> Acetyl-CoA + CO2 + NADH + H+ (R00209, EC 1.2.1.104). Catalysed by pyruvate dehydrogenase E1 component subunit alpha: pdhA (ESW3_2471); pyruvate dehydrogenase E1 component subunit beta: pdhB (ESW3_2481); dihydrolipoyl dehydrogenase: lpdA; pyruvate dehydrogenase E2 component (dihydrolipoyllysine-residue acetyltransferase): pdhC (ESW3_2491).
- L-Cysteate <=> 3-Sulfopyruvate. L-Cysteate + 2-Oxoglutarate <=> 3-Sulfopyruvate + L-Glutamate (R02433, EC 2.6.1.1). Catalysed by aspartate aminotransferase: aspC.
- D-Alanine <=> D-Alanyl-D-alanine. ATP + 2 D-Alanine <=> ADP + Orthophosphate + D-Alanyl-D-alanine (R01150, EC 6.3.2.4). Catalysed by D-alanine-D-alanine ligase: murC (ESW3_7741).
- 3-Sulfinylpyruvate <=> 3-Sulfino-L-alanine. 3-Sulfino-L-alanine + 2-Oxoglutarate <=> 3-Sulfinylpyruvate + L-Glutamate (R02619, EC 2.6.1.1). Catalysed by aspartate aminotransferase: aspC.
- L-Cysteine + [Enzyme]-cysteine <=> [Enzyme]-S-sulfanylcysteine. [Enzyme]-cysteine + L-Cysteine <=> [Enzyme]-S-sulfanylcysteine + L-Alanine (R07460, EC 2.8.1.7). Catalysed by cysteine desulfurase: ESW3_2601, ESW3_7331.
- Mercaptopyruvate <=> L-Cysteine. L-Cysteine + 2-Oxoglutarate <=> Mercaptopyruvate + Glutamate (R00896, EC 2.6.1.1). Catalysed by aspartate aminotransferase: aspC.
- Phosphoenolpyruvate <=> Pyruvate. Nucleoside triphosphate + Pyruvate <=> NDP + Phosphoenolpyruvate (R02320, EC 2.7.1.40). Catalysed by pyruvate kinase: pykF.
- 2-Oxoglutarate <=> Succinyl-CoA. 2-Oxoglutarate + CoA + NAD+ <=> Succinyl-CoA + CO2 + NADH + H+ (R08549, EC 1.2.1.105). Catalysed by 2-oxoglutarate dehydrogenase E1 component: sucA; dihydrolipoyl dehydrogenase: lpdA; 2-oxoglutarate dehydrogenase E2 component (dihydrolipoamide succinyltransferase): sucB, sucB_1.
- Itaconate <=> Itaconyl-CoA. ATP + Itaconate + CoA <=> ADP + Orthophosphate + Itaconyl-CoA (R02404, EC 6.2.1.5). Catalysed by succinyl-CoA synthetase alpha subunit: sucD; succinyl-CoA synthetase beta subunit: sucC.
- D-Fructose 6-phosphate <=> D-Fructose 1,6-bisphosphate. Diphosphate + D-Fructose 6-phosphate <=> Orthophosphate + D-Fructose 1,6-bisphosphate (R00764, EC 2.7.1.90). Catalysed by diphosphate-dependent phosphofructokinase: pfkA_2 (ESW3_2081).
- GDP <=> GTP. GTP + Pyruvate <=> GDP + Phosphoenolpyruvate (R00430, EC 2.7.1.40). Catalysed by pyruvate kinase: pykF.
- Xanthosine 5'-phosphate <=> Xanthosine. Xanthosine 5'-phosphate + H2O <=> Xanthosine + Orthophosphate (R02719, EC 3.1.3.5). Catalysed by 5'/3'-nucleotidase: surE.
- dGTP <=> dGMP. dGTP + H2O <=> dGMP + Diphosphate (R01855, EC 3.6.1.-). Catalysed by XTP/dITP diphosphohydrolase: ESW3_6161.
- Deoxyguanosine <=> dGMP. dGMP + H2O <=> Deoxyguanosine + Orthophosphate (R01968, EC 3.1.3.5). Catalysed by 5'/3'-nucleotidase: surE.
- Dihydrofolate <=> Folate. Dihydrofolate + NAD+ <=> Folate + NADH + H+ (R02235, EC 1.5.1.3). Catalysed by dihydrofolate reductase: folA.
- Folate <=> Tetrahydrofolate. Tetrahydrofolate + 2 NAD+ <=> Folate + 2 NADH + 2 H+ (R00937, EC 1.5.1.3). Catalysed by dihydrofolate reductase: folA.
- Folinic acid <=> 5,10-Methenyltetrahydrofolate. ATP + Folinic acid + H+ <=> ADP + Orthophosphate + 5,10-Methenyltetrahydrofolate (R02301, EC 6.3.3.2). Catalysed by 5-formyltetrahydrofolate cyclo-ligase: ESW3_6601.
- Tetrahydrofolate <=> 10-Formyltetrahydrofolate. L-Methionyl-tRNA + 10-Formyltetrahydrofolate <=> Tetrahydrofolate + N-Formylmethionyl-tRNA (R03940, EC 2.1.2.9). Catalysed by methionyl-tRNA formyltransferase: fmt (ESW3_5401).
- Folate <=> Tetrahydrofolate. Tetrahydrofolate + 2 NADP+ <=> Folate + 2 NADPH + 2 H+ (R00940, EC 1.5.1.3). Catalysed by dihydrofolate reductase: folA.
- Dihydrofolate <=> Folate. Dihydrofolate + NADP+ <=> Folate + NADPH + H+ (R02236, EC 1.5.1.3). Catalysed by dihydrofolate reductase: folA.
- AMP <=> Adenine. AMP + H2O <=> Adenine + D-Ribose 5-phosphate (R00182, EC 3.2.2.4). Catalysed by AMP nucleosidase: amn (ESW3_7631).
- Adenosine <=> Adenine. Adenosine + Orthophosphate <=> Adenine + alpha-D-Ribose 1-phosphate (R01561, EC 2.4.2.1). Catalysed by purine-nucleoside/S-methyl-5'-thioadenosine phosphorylase / adenosine deaminase: ESW3_0571.
- dATP <=> dADP. dATP + Pyruvate <=> dADP + Phosphoenolpyruvate (R01138, EC 2.7.1.40). Catalysed by pyruvate kinase: pykF.
- dADP <=> dAMP. ATP + dAMP <=> ADP + dADP (R01547, EC 2.7.4.3). Catalysed by adenylate kinase: adk.
- dAMP <=> Deoxyadenosine. dAMP + H2O <=> Deoxyadenosine + Orthophosphate (R02088, EC 3.1.3.5). Catalysed by 5'/3'-nucleotidase: surE.
- Dimethylallyl diphosphate <=> tRNA containing 6-isopentenyladenosine. Dimethylallyl diphosphate + tRNA adenine <=> Diphosphate + tRNA containing 6-isopentenyladenosine (R01122, EC 2.5.1.75). Catalysed by tRNA dimethylallyltransferase: miaA (ESW3_7781).
- 3-Methyl-2-oxobutanoic acid <=> L-Valine. L-Valine + H2O + NAD+ <=> 3-Methyl-2-oxobutanoic acid + Ammonia + NADH + H+ (R01434, EC 1.4.1.9). Catalysed by leucine dehydrogenase: ldh (ESW3_7851).
- 3-Methyl-2-oxobutanoic acid <=> [Dihydrolipoyllysine-residue (2-methylpropanoyl)transferase] S-(2-methylpropanoyl)dihydrolipoyllysine. 3-Methyl-2-oxobutanoic acid + Enzyme N6-(lipoyl)lysine <=> [Dihydrolipoyllysine-residue (2-methylpropanoyl)transferase] S-(2-methylpropanoyl)dihydrolipoyllysine + CO2 (R01701, EC 1.2.4.4). Catalysed by 2-oxoisovalerate dehydrogenase E1 component: ESW3_3451.
- 2-Oxobutanoate <=> 2-(alpha-Hydroxypropyl)thiamine diphosphate. 2-Oxobutanoate + Thiamin diphosphate <=> 2-(alpha-Hydroxypropyl)thiamine diphosphate + CO2 (R10996, EC 1.2.4.4). Catalysed by 2-oxoisovalerate dehydrogenase E1 component: ESW3_3451.
- 2-(alpha-Hydroxypropyl)thiamine diphosphate <=> Enzyme N6-(S-propyldihydrolipoyl)lysine. 2-(alpha-Hydroxypropyl)thiamine diphosphate + Enzyme N6-(lipoyl)lysine <=> Enzyme N6-(S-propyldihydrolipoyl)lysine + Thiamin diphosphate (R10997, EC 1.2.4.4). Catalysed by 2-oxoisovalerate dehydrogenase E1 component: ESW3_3451.
- (S)-3-Methyl-2-oxopentanoic acid <=> L-Isoleucine. L-Isoleucine + NAD+ + H2O <=> (S)-3-Methyl-2-oxopentanoic acid + Ammonia + NADH + H+ (R02196, EC 1.4.1.9). Catalysed by leucine dehydrogenase: ldh.
- (S)-3-Methyl-2-oxopentanoic acid <=> [Dihydrolipoyllysine-residue (2-methylpropanoyl)transferase] S-(2-methylbutanoyl)dihydrolipoyllysine. (S)-3-Methyl-2-oxopentanoic acid + Enzyme N6-(lipoyl)lysine <=> [Dihydrolipoyllysine-residue (2-methylpropanoyl)transferase] S-(2-methylbutanoyl)dihydrolipoyllysine + CO2 (R04225, EC 1.2.4.4). Catalysed by 2-oxoisovalerate dehydrogenase E1 component: ESW3_3451.
- D-Fructose 1-phosphate <=> Glycerone phosphate. D-Fructose 1-phosphate <=> Glycerone phosphate + D-Glyceraldehyde (R02568, EC 4.1.2.13). Catalysed by fructose-bisphosphate aldolase, class I: dhnA.
- CTP <=> CMP. CTP + H2O <=> CMP + Diphosphate (R00515, EC 3.6.1.-). Catalysed by nucleoside triphosphate pyrophosphatase: ESW3_3541.
- CMP <=> Cytidine. CMP + H2O <=> Cytidine + Orthophosphate (R00511, EC 3.1.3.5). Catalysed by 5'/3'-nucleotidase: surE.
- CDP <=> CMP. ATP + CMP <=> ADP + CDP (R00512, EC 2.7.4.25). Catalysed by CMP/dCMP kinase: cmk (ESW3_4611).
- dCTP <=> dUTP. dCTP + H2O <=> dUTP + Ammonia (R02325, EC 3.5.4.13). Catalysed by dCTP deaminase: dcd (ESW3_0391).
- dUDP <=> dUMP. ATP + dUMP <=> ADP + dUDP (R02098, EC 2.7.4.9). Catalysed by dTMP kinase: tdk.
- L-Serine <=> 5,10-Methylenetetrahydromethanopterin. L-Serine + 5,6,7,8-Tetrahydromethanopterin <=> 5,10-Methylenetetrahydromethanopterin + Glycine + H2O (R09099, EC 2.1.2.1). Catalysed by glycine hydroxymethyltransferase: glyA.
- Uroporphyrinogen I <=> Coproporphyrinogen I. Uroporphyrinogen I <=> Coproporphyrinogen I + 4 CO2 (R04972, EC 4.1.1.37). Catalysed by uroporphyrinogen decarboxylase: hemE.
- UMP <=> UTP. UTP + H2O <=> UMP + Diphosphate (R00662, EC 3.6.1.-). Catalysed by nucleoside triphosphate pyrophosphatase: ESW3_3541.
- UMP <=> Uridine. UMP + H2O <=> Uridine + Orthophosphate (R00963, EC 3.1.3.5). Catalysed by 5'/3'-nucleotidase: surE.
- Thiamin diphosphate <=> Thiamin triphosphate. Thiamin diphosphate + ADP <=> Thiamin triphosphate + AMP (R11319, EC 2.7.4.3). Catalysed by adenylate kinase: adk.
- 2-Polyprenyl-6-methoxy-1,4-benzoquinone <=> 2-Polyprenyl-3-methyl-6-methoxy-1,4-benzoquinone. 2-Polyprenyl-6-methoxy-1,4-benzoquinone + S-Adenosyl-L-methionine <=> 2-Polyprenyl-3-methyl-6-methoxy-1,4-benzoquinone + S-Adenosyl-L-homocysteine (R08774). Catalysed by demethylmenaquinone methyltransferase / 2-methoxy-6-polyprenyl-1,4-benzoquinol methylase: ubiE.
- Links Ubiquinol and Ubiquinone. 2 Ubiquinol + Oxygen + 4 H+ <=> 2 Ubiquinone + 2 H2O + 4 H+ (R11325, EC 7.1.1.7). Catalysed by cytochrome bd ubiquinol oxidase subunit I: cydA (ESW3_0131); cytochrome bd ubiquinol oxidase subunit II: cydB (ESW3_0141).
- meso-2,6-Diaminoheptanedioate <=> UDP-N-acetylmuramoyl-L-alanyl-gamma-D-glutamyl-meso-2,6-diaminopimelate. ATP + UDP-N-acetylmuramoyl-L-alanyl-D-glutamate + meso-2,6-Diaminoheptanedioate <=> ADP + Orthophosphate + UDP-N-acetylmuramoyl-L-alanyl-gamma-D-glutamyl-meso-2,6-diaminopimelate (R02788, EC 6.3.2.13). Catalysed by UDP-N-acetylmuramoyl-L-alanyl-D-glutamate--2,6-diaminopimelate ligase: murE (ESW3_2711).
- UDP-N-acetylmuramoyl-L-alanyl-gamma-D-glutamyl-meso-2,6-diaminopimelate <=> UDP-N-acetylmuramoyl-L-alanyl-D-glutamyl-6-carboxy-L-lysyl-D-alanyl-D-alanine. ATP + UDP-N-acetylmuramoyl-L-alanyl-gamma-D-glutamyl-meso-2,6-diaminopimelate + D-Alanyl-D-alanine <=> ADP + Orthophosphate + UDP-N-acetylmuramoyl-L-alanyl-D-glutamyl-6-carboxy-L-lysyl-D-alanyl-D-alanine (R04617, EC 6.3.2.10). Catalysed by UDP-N-acetylmuramoyl-tripeptide--D-alanyl-D-alanine ligase: murF (ESW3_7681).
- UDP-N-acetylmuramoyl-L-alanyl-D-glutamyl-6-carboxy-L-lysyl-D-alanyl-D-alanine <=> Undecaprenyl-diphospho-N-acetylmuramoyl-L-alanyl-D-glutamyl-meso-2,6-diaminopimeloyl-D-alanyl-D-alanine. UDP-N-acetylmuramoyl-L-alanyl-D-glutamyl-6-carboxy-L-lysyl-D-alanyl-D-alanine + di-trans,poly-cis-Undecaprenyl phosphate <=> UMP + Undecaprenyl-diphospho-N-acetylmuramoyl-L-alanyl-D-glutamyl-meso-2,6-diaminopimeloyl-D-alanyl-D-alanine (R05630, EC 2.7.8.13). Catalysed by phospho-N-acetylmuramoyl-pentapeptide-transferase: mraY (ESW3_7691).
- Undecaprenyl-diphospho-N-acetylmuramoyl-L-alanyl-D-glutamyl-meso-2,6-diaminopimeloyl-D-alanyl-D-alanine <=> Undecaprenyl-diphospho-N-acetylmuramoyl-(N-acetylglucosamine)-L-alanyl-D-glutamyl-meso-2,6-diaminopimeloyl-D-alanyl-D-alanine. Undecaprenyl-diphospho-N-acetylmuramoyl-L-alanyl-D-glutamyl-meso-2,6-diaminopimeloyl-D-alanyl-D-alanine + UDP-N-acetyl-alpha-D-glucosamine <=> Undecaprenyl-diphospho-N-acetylmuramoyl-(N-acetylglucosamine)-L-alanyl-D-glutamyl-meso-2,6-diaminopimeloyl-D-alanyl-D-alanine + UDP (R05032, EC 2.4.1.227). Catalysed by UDP-N-acetylglucosamine--N-acetylmuramyl-(pentapeptide) pyrophosphoryl-undecaprenol N-acetylglucosamine transferase: murG (ESW3_7731).
- Nicotinate D-ribonucleotide <=> Nicotinate D-ribonucleoside. Nicotinate D-ribonucleotide + H2O <=> Nicotinate D-ribonucleoside + Orthophosphate (R03346, EC 3.1.3.5). Catalysed by 5'/3'-nucleotidase: surE.
- dGDP <=> dGTP. dGTP + Pyruvate <=> dGDP + Phosphoenolpyruvate (R01858, EC 2.7.1.40). Catalysed by pyruvate kinase: pykF.
- dGDP <=> dGMP. ATP + dGMP <=> ADP + dGDP (R02090, EC 2.7.4.8). Catalysed by guanylate kinase: gmk.
- dCDP <=> dCMP. ATP + dCMP <=> ADP + dCDP (R01665, EC 2.7.4.25). Catalysed by CMP/dCMP kinase: cmk.
- 4-Methyl-2-oxopentanoate <=> L-Leucine. L-Leucine + H2O + NAD+ <=> 4-Methyl-2-oxopentanoate + Ammonia + NADH + H+ (R01088, EC 1.4.1.9). Catalysed by leucine dehydrogenase: ldh.
- Links Enzyme N6-(lipoyl)lysine + 4-Methyl-2-oxopentanoate and [Dihydrolipoyllysine-residue (2-methylpropanoyl)transferase] S-(3-methylbutanoyl)dihydrolipoyllysine. 4-Methyl-2-oxopentanoate + Enzyme N6-(lipoyl)lysine <=> [Dihydrolipoyllysine-residue (2-methylpropanoyl)transferase] S-(3-methylbutanoyl)dihydrolipoyllysine + CO2 (R01702, EC 1.2.4.4). Catalysed by 2-oxoisovalerate dehydrogenase E1 component: ESW3_3451.
- Indole <=> L-Tryptophan. L-Serine + Indole <=> L-Tryptophan + H2O (R00674, EC 4.2.1.20). Catalysed by tryptophan synthase alpha chain: trpA; tryptophan synthase beta chain: trpB.
- dTTP <=> dTMP. dTTP + H2O <=> dTMP + Diphosphate (R11323, EC 3.6.1.-). Catalysed by nucleoside triphosphate pyrophosphatase: ESW3_3541.
- Thymidine <=> dTMP. dTMP + H2O <=> Thymidine + Orthophosphate (R01569, EC 3.1.3.5). Catalysed by 5'/3'-nucleotidase: surE.
- Biotin <=> Biotinyl-5'-AMP. ATP + Biotin <=> Diphosphate + Biotinyl-5'-AMP (R01074, EC 6.3.4.15). Catalysed by BirA family transcriptional regulator, biotin operon repressor / biotin---[acetyl-CoA-carboxylase] ligase: birA (ESW3_7371).
- Biotinyl-5'-AMP <=> Holo-[carboxylase]. Biotinyl-5'-AMP + Apo-[carboxylase] <=> AMP + Holo-[carboxylase] (R05145, EC 6.3.4.15). Catalysed by BirA family transcriptional regulator, biotin operon repressor / biotin---[acetyl-CoA-carboxylase] ligase: birA.
- Maltose <=> D-Glucose. Amylose + n D-Glucose <=> n Maltose (R05196, EC 2.4.1.25). Catalysed by 4-alpha-glucanotransferase: malQ.
- Tetrahydrobiopterin <=> 7,8-Dihydrobiopterin. Tetrahydrobiopterin + NADP+ <=> 7,8-Dihydrobiopterin + NADPH + H+ (R11765, EC 1.5.1.3). Catalysed by dihydrofolate reductase: folA.
- Reduced FMN <=> Prenylated FMNH2. Dimethylallyl phosphate + Reduced FMN <=> Prenylated FMNH2 + Orthophosphate (R11225, EC 2.5.1.129). Catalysed by flavin prenyltransferase: ESW3_2211.
- D-Tagatose 6-phosphate <=> D-Tagatose 1,6-bisphosphate. D-Tagatose 6-phosphate + ATP <=> D-Tagatose 1,6-bisphosphate + ADP (R03236, EC 2.7.1.11). Catalysed by 6-phosphofructokinase 1: pfkA.
- D-Tagatose 6-phosphate <=> D-Tagatose 1,6-bisphosphate. CTP + D-Tagatose 6-phosphate <=> CDP + D-Tagatose 1,6-bisphosphate (R03237, EC 2.7.1.11). Catalysed by 6-phosphofructokinase 1: pfkA.
- D-Tagatose 6-phosphate <=> D-Tagatose 1,6-bisphosphate. UTP + D-Tagatose 6-phosphate <=> UDP + D-Tagatose 1,6-bisphosphate (R03238, EC 2.7.1.11). Catalysed by 6-phosphofructokinase 1: pfkA.
- D-Tagatose 6-phosphate <=> D-Tagatose 1,6-bisphosphate. ITP + D-Tagatose 6-phosphate <=> IDP + D-Tagatose 1,6-bisphosphate (R03239, EC 2.7.1.11). Catalysed by 6-phosphofructokinase 1: pfkA.
- 3'-Phosphoadenylyl sulfate <=> Adenylyl sulfate. 3'-Phosphoadenylyl sulfate + H2O <=> Adenylyl sulfate + Orthophosphate (R00508, EC 3.1.3.7). Catalysed by 3'(2'), 5'-bisphosphate nucleotidase: cysQ (ESW3_7861).
- sn-Glycerol 3-phosphate <=> Glycerone phosphate. sn-Glycerol 3-phosphate + NAD+ <=> Glycerone phosphate + NADH + H+ (R00842, EC 1.1.1.94). Catalysed by glycerol-3-phosphate dehydrogenase (NAD(P)+): gpdA (ESW3_7261).
- sn-Glycerol 3-phosphate <=> Glycerone phosphate. sn-Glycerol 3-phosphate + NADP+ <=> Glycerone phosphate + NADPH + H+ (R00844, EC 1.1.1.94). Catalysed by glycerol-3-phosphate dehydrogenase (NAD(P)+): gpdA.
- CDP-diacylglycerol <=> Phosphatidylglycerophosphate. CDP-diacylglycerol + sn-Glycerol 3-phosphate <=> CMP + Phosphatidylglycerophosphate (R01801, EC 2.7.8.5). Catalysed by CDP-diacylglycerol---glycerol-3-phosphate 3-phosphatidyltransferase: pgsA (ESW3_5051), pgsA_1 (ESW3_8101).
- D-Glucose 6-phosphate <=> D-Fructose 6-phosphate (R00771, EC 5.3.1.9). Catalysed by glucose-6-phosphate isomerase: pgi.
- Cys-Gly <=> Glycine + L-Cysteine. Cys-Gly + H2O <=> L-Cysteine + Glycine (R00899, EC 3.4.11.1). Catalysed by leucyl aminopeptidase: ESW3_0461.
- R-S-Cysteinylglycine <=> S-Substituted L-cysteine. R-S-Cysteinylglycine + H2O <=> S-Substituted L-cysteine + Glycine (R04951, EC 3.4.11.1). Catalysed by leucyl aminopeptidase: ESW3_0461.
- ITP <=> IMP. ITP + H2O <=> IMP + Diphosphate (R00720, EC 3.6.1.66). Catalysed by XTP/dITP diphosphohydrolase: ESW3_6161.
- ITP <=> IDP. ATP + IDP <=> ADP + ITP (R00722, EC 2.7.4.6). Catalysed by nucleoside-diphosphate kinase: ndk.
- Acyl-[acyl-carrier protein] <=> trans-2,3-Dehydroacyl-[acyl-carrier protein]. Acyl-[acyl-carrier protein] + NADP+ <=> trans-2,3-Dehydroacyl-[acyl-carrier protein] + NADPH + H+ (R01404, EC 1.3.1.10). Catalysed by enoyl-[acyl-carrier protein] reductase I: fabI.
- Deoxycytidine <=> dCMP. dCMP + H2O <=> Deoxycytidine + Orthophosphate (R01664, EC 3.1.3.5). Catalysed by 5'/3'-nucleotidase: surE.
- Nicotinamide-beta-riboside <=> Nicotinamide D-ribonucleotide. Nicotinamide D-ribonucleotide + H2O <=> Nicotinamide-beta-riboside + Orthophosphate (R02323, EC 3.1.3.5). Catalysed by 5'/3'-nucleotidase: surE.
- Deoxyuridine <=> dUMP. dUMP + H2O <=> Deoxyuridine + Orthophosphate (R02102, EC 3.1.3.5). Catalysed by 5'/3'-nucleotidase: surE.
- beta-D-Fructose 6-phosphate <=> alpha-D-Glucose 6-phosphate. alpha-D-Glucose 6-phosphate <=> beta-D-Fructose 6-phosphate (R02740, EC 5.3.1.9). Catalysed by glucose-6-phosphate isomerase: pgi.
- 3-Oxoacyl-[acyl-carrier protein] <=> (3R)-3-Hydroxyacyl-[acyl-carrier protein]. (3R)-3-Hydroxyacyl-[acyl-carrier protein] + NADP+ <=> 3-Oxoacyl-[acyl-carrier protein] + NADPH + H+ (R02767, EC 1.1.1.100). Catalysed by 3-oxoacyl-[acyl-carrier protein] reductase: fabG.
- (3R)-3-Hydroxyacyl-[acyl-carrier protein] <=> trans-2,3-Dehydroacyl-[acyl-carrier protein]. (3R)-3-Hydroxyacyl-[acyl-carrier protein] <=> trans-2,3-Dehydroacyl-[acyl-carrier protein] + H2O (R10208, EC 4.2.1.59). Catalysed by 3-hydroxyacyl-[acyl-carrier-protein] dehydratase: fabZ.
- UDP-N-acetylmuramoyl-L-alanine <=> UDP-N-acetylmuramoyl-L-alanyl-D-glutamate. ATP + UDP-N-acetylmuramoyl-L-alanine + D-Glutamate <=> ADP + Orthophosphate + UDP-N-acetylmuramoyl-L-alanyl-D-glutamate (R02783, EC 6.3.2.9). Catalysed by UDP-N-acetylmuramoylalanine--D-glutamate ligase: murD (ESW3_7701).
- UDP-N-acetylmuramoyl-L-alanyl-gamma-D-glutamyl-L-lysine <=> UDPMurNAc(oyl-L-Ala-D-gamma-Glu-L-Lys-D-Ala-D-Ala). ATP + UDP-N-acetylmuramoyl-L-alanyl-gamma-D-glutamyl-L-lysine + D-Alanyl-D-alanine <=> ADP + Orthophosphate + UDPMurNAc(oyl-L-Ala-D-gamma-Glu-L-Lys-D-Ala-D-Ala) (R04573, EC 6.3.2.10). Catalysed by UDP-N-acetylmuramoyl-tripeptide--D-alanyl-D-alanine ligase: murF.
- UDPMurNAc(oyl-L-Ala-D-gamma-Glu-L-Lys-D-Ala-D-Ala) <=> MurAc(oyl-L-Ala-D-gamma-Glu-L-Lys-D-Ala-D-Ala)-diphospho-undecaprenol. UDPMurNAc(oyl-L-Ala-D-gamma-Glu-L-Lys-D-Ala-D-Ala) + di-trans,poly-cis-Undecaprenyl phosphate <=> UMP + MurAc(oyl-L-Ala-D-gamma-Glu-L-Lys-D-Ala-D-Ala)-diphospho-undecaprenol (R05629, EC 2.7.8.13). Catalysed by phospho-N-acetylmuramoyl-pentapeptide-transferase: mraY.
- MurAc(oyl-L-Ala-D-gamma-Glu-L-Lys-D-Ala-D-Ala)-diphospho-undecaprenol <=> Undecaprenyl-diphospho-N-acetylmuramoyl-(N-acetylglucosamine)-L-alanyl-gamma-D-glutamyl-L-lysyl-D-alanyl-D-alanine. MurAc(oyl-L-Ala-D-gamma-Glu-L-Lys-D-Ala-D-Ala)-diphospho-undecaprenol + UDP-N-acetyl-alpha-D-glucosamine <=> Undecaprenyl-diphospho-N-acetylmuramoyl-(N-acetylglucosamine)-L-alanyl-gamma-D-glutamyl-L-lysyl-D-alanyl-D-alanine + UDP (R05662, EC 2.4.1.227). Catalysed by UDP-N-acetylglucosamine--N-acetylmuramyl-(pentapeptide) pyrophosphoryl-undecaprenol N-acetylglucosamine transferase: murG.
- XTP <=> Xanthosine 5'-phosphate. XTP + H2O <=> Xanthosine 5'-phosphate + Diphosphate (R02720, EC 3.6.1.66). Catalysed by XTP/dITP diphosphohydrolase: ESW3_6161.
- UDP-N-acetylmuramoyl-L-alanine <=> UDP-N-acetylmuramate. ATP + UDP-N-acetylmuramate + L-Alanine <=> ADP + Orthophosphate + UDP-N-acetylmuramoyl-L-alanine (R03193, EC 6.3.2.8). Catalysed by UDP-N-acetylmuramate--alanine ligase: murC.
- 3'-AMP <=> Adenosine. 3'-AMP + H2O <=> Adenosine + Orthophosphate (R01562, EC 3.1.3.6). Catalysed by 5'/3'-nucleotidase: surE.
- 3'-UMP <=> Uridine. 3'-UMP + H2O <=> Uridine + Orthophosphate (R01877, EC 3.1.3.6). Catalysed by 5'/3'-nucleotidase: surE.
- L-Selenocysteine <=> L-Alanine + Hydrogen selenide. L-Selenocysteine + Reduced acceptor <=> Hydrogen selenide + L-Alanine + Acceptor (R03599, EC 4.4.1.16). Catalysed by cysteine desulfurase / selenocysteine lyase: sufS (ESW3_6991).
- Glutaminyl-tRNA <=> L-Glutamyl-tRNA(Gln). Glutaminyl-tRNA + L-Glutamate + Orthophosphate + ADP <=> L-Glutamyl-tRNA(Gln) + L-Glutamine + ATP + H2O (R03905, EC 6.3.5.7). Catalysed by aspartyl-tRNA(Asn)/glutamyl-tRNA(Gln) amidotransferase subunit A: gatA (ESW3_0031); aspartyl-tRNA(Asn)/glutamyl-tRNA(Gln) amidotransferase subunit B: gatB (ESW3_0041); aspartyl-tRNA(Asn)/glutamyl-tRNA(Gln) amidotransferase subunit C: gatC (ESW3_0021).
- 3'-CMP <=> Cytidine. 3'-CMP + H2O <=> Cytidine + Orthophosphate (R02370, EC 3.1.3.6). Catalysed by 5'/3'-nucleotidase: surE.
- L-Selenomethionine <=> Selenomethionyl-tRNA(Met). ATP + L-Selenomethionine + tRNA(Met) <=> AMP + Diphosphate + Selenomethionyl-tRNA(Met) (R04773, EC 6.1.1.10). Catalysed by methionyl-tRNA synthetase: metG (ESW3_0321).
- Guanosine 3'-phosphate <=> Guanosine. Guanosine 3'-phosphate + H2O <=> Guanosine + Orthophosphate (R02148, EC 3.1.3.6). Catalysed by 5'/3'-nucleotidase: surE.
- (R)-Lipoate <=> Lipoyl-AMP. ATP + (R)-Lipoate <=> Diphosphate + Lipoyl-AMP (R07770, EC 6.3.1.20). Catalysed by lipoate---protein ligase: lplA, lplA_1.
- (R)-Lipoate <=> Enzyme N6-(lipoyl)lysine. ATP + (R)-Lipoate + [Lipoyl-carrier protein]-L-lysine <=> Protein N6-(lipoyl)lysine + AMP + Diphosphate (R11143, EC 6.3.1.20). Catalysed by lipoate---protein ligase: lplA, lplA_1.
- H. pylori KDO2-lipid IVA <=> Stearoyl-KDO2-lipid IVA. Octadecanoyl-[acyl-carrier protein] + H. pylori KDO2-lipid IVA <=> Stearoyl-KDO2-lipid IVA + Acyl-carrier protein (R12193, EC 2.3.1.-). Catalysed by Kdo2-lipid IVA lauroyltransferase/acyltransferase: htrB.
- Acyl-[acyl-carrier protein] <=> Acyl phosphate. Acyl-[acyl-carrier protein] + Orthophosphate <=> Acyl phosphate + Acyl-carrier protein (R12240, EC 2.3.1.274). Catalysed by phosphate acyltransferase: plsX (ESW3_8251).
- (R)-Lipoate <=> Lipoylprotein. ATP + (R)-Lipoate + Glycine cleavage system H <=> Lipoylprotein + AMP + Diphosphate (R12433, EC 6.3.1.20). Catalysed by lipoate---protein ligase: lplA, lplA_1.
- Dihydrolipoate <=> Dihydrolipoyl-AMP. ATP + Dihydrolipoate <=> Dihydrolipoyl-AMP + Diphosphate (R12434). Catalysed by lipoate---protein ligase: lplA, lplA_1.
- Acyl-[acyl-carrier protein] + Malonyl-[acyl-carrier protein] <=> 3-Oxoacyl-[acyl-carrier protein] + CO2 + Acyl-carrier protein (R02768, EC 2.3.1.179). Catalysed by 3-oxoacyl-[acyl-carrier-protein] synthase II: fabF.

Other genes on the map
- atpA (ESW3_3101): V-type ATP synthase alpha chain [K02117; EC 7.1.2.2, 7.2.2.1]
- atpB (ESW3_3091): V-type sodium ATP synthase subunit B [K02118]
- atpD (ESW3_3081): V-type ATP synthase subunit D [K02120]
- atpE (ESW3_3121): V-type ATP synthase subunit E [K02121]
- atpI (ESW3_3071): V-type sodium ATP synthase subunit I [K02123]
- atpK (ESW3_3061): V-type sodium ATP synthase subunit C [K02124]
- pbp (ESW3_2721): penicillin-binding protein [K03587; EC 3.4.16.4]
- dacC (ESW3_5611): D-alanyl-D-alanine carboxypeptidase [K07258; EC 3.4.16.4]

Name of this pathway: Metabolic pathways - Chlamydia trachomatis E/SW3
KEGG pathway ces01100

Modules complete in this genome
- Shikimate pathway, phosphoenolpyruvate + erythrose-4P => chorismate (M00022)
- Pyrimidine ribonucleotide biosynthesis, UMP => UDP/UTP,CDP/CTP (M00052)
- Deoxyribonucleotide biosynthesis, ADP/GDP/CDP/UDP => dATP/dGTP/dCTP/dUTP (M00053)
- Glycolysis, core module involving three-carbon compounds (M00002)
- Pentose phosphate pathway (Pentose phosphate cycle) (M00004)
- Pentose phosphate pathway, oxidative phase, glucose-6P => ribulose-5P (M00006)
- Pentose phosphate pathway, non-oxidative phase, fructose-6P => ribose-5P (M00007)
- Heme biosynthesis, plants and bacteria, glutamate => heme (M00121)
- Fatty acid biosynthesis, initiation (M00082)
- Fatty acid biosynthesis, elongation (M00083)
- Pyruvate oxidation, pyruvate => acetyl-CoA (M00307)
- Phosphatidylethanolamine (PE) biosynthesis, PA => PS => PE (M00093)
- Tetrahydrofolate biosynthesis, mediated by ribA and trpF, GTP => THF (M00840)
- Glycogen biosynthesis, glucose-1P => glycogen/starch (M00854)
- UDP-GlcNAc biosynthesis, prokaryotes, Fru-6P => UDP-GlcNAc (M00909)

Related pathways
- Glycolysis / Gluconeogenesis; Citrate cycle (TCA cycle); Pentose phosphate pathway; Fructose and mannose metabolism; Fatty acid biosynthesis; Mycolic acid biosynthesis; Ubiquinone and other terpenoid-quinone biosynthesis; Oxidative phosphorylation; Purine metabolism; Pyrimidine metabolism; Alanine, aspartate and glutamate metabolism; Glycine, serine and threonine metabolism; Monobactam biosynthesis; Cysteine and methionine metabolism; Valine, leucine and isoleucine degradation; Valine, leucine and isoleucine biosynthesis; Lysine biosynthesis; Lysine degradation; Arginine and proline metabolism; Phenylalanine, tyrosine and tryptophan biosynthesis; Selenocompound metabolism; D-Amino acid metabolism; Glutathione metabolism; Starch and sucrose metabolism; Amino sugar and nucleotide sugar metabolism; Lipopolysaccharide biosynthesis; O-Antigen nucleotide sugar biosynthesis; Peptidoglycan biosynthesis; Glycerolipid metabolism; Glycerophospholipid metabolism; Pyruvate metabolism; Glyoxylate and dicarboxylate metabolism; Propanoate metabolism; One carbon pool by folate; Methane metabolism; Carbon fixation by Calvin cycle; Other carbon fixation pathways; Thiamine metabolism; Riboflavin metabolism; Nicotinate and nicotinamide metabolism; Pantothenate and CoA biosynthesis; Biotin metabolism; Lipoic acid metabolism; Folate biosynthesis; Porphyrin metabolism; Terpenoid backbone biosynthesis; Sulfur metabolism
